AGORA2 Campylobacter jejuni subsp jejuni LMG 9879: Pyrimidine catabolism
Organism: Campylobacter jejuni subsp jejuni LMG 9879
9 reactions and 6 genes.

1. ATP:2-deoxy-5-hydroxymethylcytidine-5-diphosphate phosphotransferase (2DOHMC5DPT)
   2-Deoxy-5-hydroxymethylcytidine-5-diphosphate + ATP <-> 2-Deoxy-5-hydroxymethylcytidine-5-triphosphate + ADP  (cytosol)
   Genes: WP_002858685.1

2. Cytidine Deaminase (CYTD), EC 3.5.4.5
   Cytidine + H2O + H+ -> Ammonium + Uridine  (cytosol)
   Genes: CJE120_RS06185

3. Deoxycytidine Deaminase (DCYTD), EC 3.5.4.5
   Deoxycytidine + H2O + H+ -> Deoxyuridine + Ammonium  (cytosol)
   Genes: CJE120_RS06185

4. Dihydropyrimidinase (5, 6-Dihydrouracil) (DHPM1), EC 3.5.2.2
   5,6-dihydrouracil + H2O -> N-carbamoyl-beta-alaninate + H+  (cytosol)
   Genes: CJE120_RS04185

5. DUTP Diphosphatase (DUTPDP), EC 3.6.1.-, 3.6.1.23, 3.6.1.9
   dUTP + H2O -> dUMP + H+ + Diphosphate  (cytosol)
   Genes: CJE120_RS07475

6. 5-Nucleotidase (dUMP) (NTD1), EC 3.1.3.5, 3.1.3.89
   dUMP + H2O -> Deoxyuridine + phosphate  (cytosol)
   Genes: CJE120_RS04155

7. 5, 6-Dihydrouracil:NAD+ Oxidoreductase (r0236), EC 1.3.1.1
   5,6-dihydrouracil + NAD+ -> H+ + NADH + uracil  (cytosol)
   Genes: WP_002851653.1

8. 5, 6-Dihydrothymine:NAD+ Oxidoreductase (r0330), EC 1.3.1.1
   H+ + NADH + Thymine -> 5,6-dihydrothymine + NAD+  (cytosol)
   Genes: WP_002851653.1

9. Dihydropyrimidinase (Dihydrothymine) (DHPM2), EC 3.5.2.2
   5,6-dihydrothymine + H2O -> 3-Ureidoisobutyrate + H+  (cytosol)
   Genes: CJE120_RS04185

Genes: WP_002858685.1, CJE120_RS06185, CJE120_RS04185, CJE120_RS07475, CJE120_RS04155, WP_002851653.1